Peptidoglycan biosynthesis in Lactococcus lactis subsp. lactis IO-1
Subsystem of Path2Models BMID000000142629, a genome-scale metabolic model of Lactococcus lactis subsp. lactis IO-1. It holds 15 reactions and 12 genes.
The model assigns no subsystems; reactions are grouped by the KEGG pathway of their KEGG reaction, so a group may be only a fragment of its pathway. Arrows are two-way because the pipeline did not curate directions.

1. UDP-N-acetylmuramoyl-L-alanyl-D-glutamyl-meso-2,6-diaminoheptanedioate:D-alanyl-D-alanine ligase(ADP-forming) (MNXR5251_i), EC 6.3.2.10, 6.3.2.15
   H(+) + UDP-N-acetylmuramoyl-L-alanyl-D-glutamyl-6-carboxy-L-lysyl-D-alanyl-D-alanine + ADP + phosphate ⇌ UDP-N-acetylmuramoyl-L-alanyl-D-gamma-glutamyl-meso-2,6-diaminoheptanedioate(4-) + ATP + D-alanyl-D-alanine  (intracellular)
   Genes: lilo_0309
   KEGG R04617

2. D-alanine:D-alanine ligase (ADP-forming) (MNXR614_i), EC 6.3.2.4
   H(+) + D-alanyl-D-alanine + ADP + phosphate ⇌ 2 D-alanine zwitterion + ATP  (intracellular)
   Genes: lilo_0308
   KEGG R01150

3. UDP-N-acetylmuramoyl-L-alanyl-D-glutamyl-L-lysine:alanyl-D-alanine ligase (ADP-forming) (MNXR56012_i), EC 6.3.2.10
   H(+) + ADP + UDP-N-acetyl-alpha-D-muramoyl-L-alanyl-gamma-D-glutamyl-L-lysyl-D-alanyl-D-alanine + phosphate ⇌ ATP + D-alanyl-D-alanine + UDP-N-acetylmuramoyl-L-alanyl-D-gamma-glutamyl-L-lysine(3-)  (intracellular)
   Genes: lilo_0309
   KEGG R04573

4. UDP-N-acetylmuramoyl-L-alanyl-D-glutamate:L-lysine gamma-ligase (ADP-forming) (MNXR55972_i), EC 6.3.2.7
   H(+) + ADP + UDP-N-acetylmuramoyl-L-alanyl-D-gamma-glutamyl-L-lysine(3-) + phosphate ⇌ ATP + L-lysinium(1+) + UDP-N-acetylmuramoyl-L-alanyl-D-glutamate(4-)  (intracellular)
   Genes: lilo_1789
   KEGG R02786

5. UDP-N-acetylmuramoyl-L-alanyl-D-glutamate:(L)-meso-2,6-diaminoheptanedioate gamma-ligase (ADP-forming) (MNXR5186_i), EC 6.3.2.13
   H(+) + UDP-N-acetylmuramoyl-L-alanyl-D-gamma-glutamyl-meso-2,6-diaminoheptanedioate(4-) + ADP + phosphate ⇌ ATP + meso-2,6-diaminopimelic acid dizwitterion + UDP-N-acetylmuramoyl-L-alanyl-D-glutamate(4-)  (intracellular)
   Genes: lilo_1009
   KEGG R02788

6. UDP-N-acetylmuramoyl-L-alanine:D-glutamate ligase(ADP-forming) (MNXR5205_i), EC 6.3.2.9
   H(+) + ADP + phosphate + UDP-N-acetylmuramoyl-L-alanyl-D-glutamate(4-) ⇌ UDP-N-acetylmuramoyl-L-alaninate(3-) + ATP + D-glutamate  (intracellular)
   Genes: lilo_1514
   KEGG R02783

7. UDP-N-acetylmuramate:L-alanine ligase (ADP-forming) (MNXR55986_i), EC 6.3.2.8
   H(+) + UDP-N-acetylmuramoyl-L-alaninate(3-) + ADP + phosphate ⇌ ATP + L-alanine zwitterion + UDP-N-acetyl-alpha-D-muramate  (intracellular)
   Genes: lilo_2029
   KEGG R03193

8. UDP-N-acetylmuramate:NADP+ oxidoreductase (MNXR56251_i), EC 1.1.1.158
   H(+) + NADH(2-) + UDP-N-acetyl-3-O-(1-carboxylatovinyl)-alpha-D-glucosamine ⇌ UDP-N-acetyl-alpha-D-muramate + NAD(+)  (intracellular)
   Genes: lilo_1064
   KEGG R03191

9. UDP-N-acetylmuramate:NADP+ oxidoreductase (MNXR55988_i), EC 1.1.1.158
   H(+) + UDP-N-acetyl-3-O-(1-carboxylatovinyl)-alpha-D-glucosamine + NADPH ⇌ NADP(+) + UDP-N-acetyl-alpha-D-muramate  (intracellular)
   Genes: lilo_1064
   KEGG R03192

10. undecaprenyl-diphosphate phosphohydrolase (MNXR56541_i), EC 3.6.1.27
   H2O + Undecaprenyl diphosphate ⇌ H(+) + ditrans,octacis-undecaprenyl phosphate + phosphate  (intracellular)
   Genes: lilo_2163
   KEGG R05627

11. UDPMurAc(oyl-L-Ala-D-gamma-Glu-L-Lys-D-Ala-D-Ala):undecaprenyl-phosphate phospho-N-acetylmuramoyl-pentapeptide-transferase (MNXR59903_i), EC 2.7.8.13
   undecaprenyldiphosphonato-N-acetylmuramoyl-L-alanyl-D-gamma-glutamyl-L-lysyl-D-alanyl-D-alanine + UMP(2-) ⇌ UDP-N-acetyl-alpha-D-muramoyl-L-alanyl-gamma-D-glutamyl-L-lysyl-D-alanyl-D-alanine + ditrans,octacis-undecaprenyl phosphate  (intracellular)
   Genes: lilo_0804
   KEGG R05629

12. UDP-N-acetylmuramoyl-L-alanyl-gamma-D-glutamyl-meso-2,6-diaminopimeloyl-D-alanyl-D-alanine:undecaprenyl-phosphate phospho-N-acetylmuramoyl-pentapeptide-transferase (MNXR36199_i), EC 2.7.8.13
   UDP-N-acetylmuramoyl-L-alanyl-D-glutamyl-6-carboxy-L-lysyl-D-alanyl-D-alanine + ditrans,octacis-undecaprenyl phosphate ⇌ N-acetylmuramoyl-L-alanyl-D-glutamyl-meso-2,6-diaminopimelyl-D-alanyl-D-alanine-diphosphoundecaprenol + UMP(2-)  (intracellular)
   Genes: lilo_0804
   KEGG R05630

13. UDP-N-acetyl-D-glucosamine:undecaprenyl-diphospho-N-acetylmuramoyl-L-alanyl-gamma-D-glutamyl-meso-2,6-diaminopimeloyl-D-alanyl-D-alanine 4-beta-N-acetylglucosaminlytransferase (MNXR55985_i), EC 2.4.1.227
   H(+) + N-acetylmuramoyl-L-alanyl-D-glutamyl-meso-2,6-diaminopimelyl-D-alanyl-D-alanine-diphosphoundecaprenyl-N-acetylglucosamine + UDP ⇌ N-acetylmuramoyl-L-alanyl-D-glutamyl-meso-2,6-diaminopimelyl-D-alanyl-D-alanine-diphosphoundecaprenol + UDP-N-acetyl-alpha-D-glucosamine(2-)  (intracellular)
   Genes: lilo_1513
   KEGG R05032, R06174

14. Phosphoenolpyruvate:UDP-N-acetyl-D-glucosamine 1-carboxyvinyl-transferase (MNXR55980_i), EC 2.5.1.7
   UDP-N-acetyl-alpha-D-glucosamine(2-) + phosphoenolpyruvate ⇌ UDP-N-acetyl-3-O-(1-carboxylatovinyl)-alpha-D-glucosamine + phosphate  (intracellular)
   Genes: lilo_0271 or lilo_0438
   KEGG R00660

15. UDP-N-acetyl-D-glucosamine:N-acetyl-alpha-D-muramyl(oyl-L-Ala-gamma-D-Glu-L-Lys-D-Ala-D-Ala)-diphosphoundecaprenol 4-beta-N-acetylglucosaminlytransferase (MNXR55984_i), EC 2.4.1.227
   H(+) + undecaprenyldiphosphonato-N-acetyl-(N-acetylglucosaminyl)muramoyl-L-alanyl-gamma-D-glutamyl-L-lysyl-D-alanyl-D-alanine + UDP ⇌ undecaprenyldiphosphonato-N-acetylmuramoyl-L-alanyl-D-gamma-glutamyl-L-lysyl-D-alanyl-D-alanine + UDP-N-acetyl-alpha-D-glucosamine(2-)  (intracellular)
   Genes: lilo_1513
   KEGG R05662, R06173